One subsystem of Enterococcus faecium 504 (maitevs/proyecto_redes), a genome-scale metabolic model of Enterococcus faecium 504: 6 reactions and 11 genes.
The model file names no subsystems; reactions are grouped by the subsystem or pathway that their identifiers have in BiGG, VMH, KEGG or MetaCyc, so a group may be only a fragment of its pathway.

1. UTP-Glucose-1-Phosphate Uridylyltransferase
   D-Glucose 1-phosphate + H+ + UTP <-> Diphosphate + UDPglucose  (cytosol)
   Genes: HMPREF1347_RS04815 or galU or galU or HMPREF1347_RS13975

2. Galactokinase
   ATP-energy + D-Galactose -> ADP + D-galactopyranose 1-phosphate + H+  (cytosol)
   Genes: WP_002318351.1 or HMPREF1347_RS15760

3. Galactose-1-Phosphate Uridylyltransferase, EC 2.7.7.10, 2.7.7.64
   D-galactopyranose 1-phosphate + H+ + UTP <-> Diphosphate + UDP-D-galactose(2-)  (cytosol)
   Genes: HMPREF1347_RS16090 or WP_002288451.1

4. Galactose-6-phosphate isomerase
   6-Phospho-D-galactose <-> D-Tagatose 6-phosphate  (cytosol)
   Genes: araA or HMPREF1347_RS05150

5. 1,4-Lactone hydroxyacylhydrolase
   1,4-Lactone + H2O <-> Gamma-Hydroxybutyrate + H+  (cytosol)
   Genes: WP_002400912.1

6. 3-Ketolactose galactohydrolase
   3-Ketolactose + H2O <-> 3-Keto-beta-D-galactose + Beta-D-glucose  (cytosol)
   Genes: WP_002327845.1

Subsystem: Galactose metabolism